One carbon pool by folate in Lacticaseibacillus rhamnosus
Subsystem of Lactobacillus rhamnosus strain Lr032 (Tjmoutinho/Lactobacillus), a genome-scale metabolic model of Lacticaseibacillus rhamnosus. It holds 11 reactions and 9 genes.
The model file names no subsystems; reactions are grouped by the subsystem or pathway that their identifiers have in BiGG, VMH, KEGG or MetaCyc, so a group may be only a fragment of its pathway.

reaction | equation | compartment | EC | gene rule | PMID
rxn00910_c: 5-methyltetrahydrofolate:NADP+ oxidoreductase | NADP + 5-Methyltetrahydrofolate <-> NADPH + H+ + 5-10-Methylenetetrahydrofolate | cytosol | 1.5.1.20 | 47715__SBML_DOTaSBML_DOT__peg_._984 | -
rxn00907_c: 5,10-methylenetetrahydrofolate:NADP+ oxidoreductase | NADP + 5-10-Methylenetetrahydrofolate <-> NADPH + 5-10-Methenyltetrahydrofolate | cytosol | 1.5.1.5 | 47715__SBML_DOTaSBML_DOT__peg_._3130 and 47715__SBML_DOTaSBML_DOT__peg_._3130 | -
rxn01211_c: 5,10-Methenyltetrahydrofolate 5-hydrolase(decyclizing) | H2O + 5-10-Methenyltetrahydrofolate <-> H+ + 10-Formyltetrahydrofolate | cytosol | 3.5.4.9 | (47715__SBML_DOTaSBML_DOT__peg_._2514 or 47715__SBML_DOTaSBML_DOT__peg_._2515 or 47715__SBML_DOTaSBML_DOT__peg_._3204) or (47715__SBML_DOTaSBML_DOT__peg_._3130 and 47715__SBML_DOTaSBML_DOT__peg_._3130) | -
rxn00690_c: Formate:tetrahydrofolate ligase (ADP-forming) | ATP + Formate + Tetrahydrofolate <-> ADP + Phosphate + 10-Formyltetrahydrofolate | cytosol | 6.3.4.3 | 47715__SBML_DOTaSBML_DOT__peg_._2514 or 47715__SBML_DOTaSBML_DOT__peg_._2515 or 47715__SBML_DOTaSBML_DOT__peg_._3204 | -
rxn03005_c: rxn03005 | 2 H+ + Tetrahydrofolate + N-Formyl-GAR <-> H2O + 5-10-Methenyltetrahydrofolate + GAR | cytosol | 2.1.2.2 | 47715__SBML_DOTaSBML_DOT__peg_._2080 | -
rxn01652_c: S-Aminomethyldihydrolipoylprotein:(6S)-tetrahydrofolate aminomethyltransferase (ammonia-forming) | H2O + 5-10-Methenyltetrahydrofolate <-> H+ + 5-Formyltetrahydrofolate | cytosol | 2.1.2.10 | 47715__SBML_DOTaSBML_DOT__peg_._2080 | -
rxn02283_c: 5-Formyltetrahydrofolate:L-glutamate N-formiminotransferase | L-Glutamate + 5-Formyltetrahydrofolate <-> H+ + Tetrahydrofolate + N-Formyl-L-glutamate | cytosol | 2.1.2.5 | 47715__SBML_DOTaSBML_DOT__peg_._1685 | -
rxn00686_c: 5,6,7,8-Tetrahydrofolate:NADP+ oxidoreductase | NADP + Tetrahydrofolate <-> NADPH + H+ + Dihydrofolate | cytosol | 1.5.1.3 | 47715__SBML_DOTaSBML_DOT__peg_._3017 | -
rxn01602_c: Dihydrofolate:NADP+ oxidoreductase | NADP + Dihydrofolate <-> NADPH + H+ + Folate | cytosol | 1.5.1.3 | 47715__SBML_DOTaSBML_DOT__peg_._3017 | -
rxn01653_c: 5-Formyltetrahydrofolate cyclo-ligase (ADP-forming) | ATP + 5-Formyltetrahydrofolate -> ADP + Phosphate + 5-10-Methenyltetrahydrofolate | cytosol | 6.3.3.2 | 47715__SBML_DOTaSBML_DOT__peg_._1375 | -
rxn04954_c: 5-methyltetrahydrofolate:NAD+ oxidoreductase | NAD + 5-Methyltetrahydrofolate <-> NADH + H+ + 5-10-Methylenetetrahydrofolate | cytosol | 1.5.1.20 | 47715__SBML_DOTaSBML_DOT__peg_._984 | -